AGORA2 Acinetobacter baumannii UMB001: Benzoate degradation
Organism: Acinetobacter baumannii UMB001
11 reactions and 18 genes.

reaction | equation | compartment | EC | gene rule | PMID
2-Oxo-2,5-dihydrofuran-5-acetate delta3-delat2-isomerase | Muconolactone ⇌ 5-Oxo-4,5-dihydrofuran-2-acetate | cytosol | 5.3.3.4 | UMB001_RS0111385 | -
3-oxoadipate enol-lactone hydrolase | 5-Oxo-4,5-dihydrofuran-2-acetate + H2O → 3-Oxoadipate + H+ | cytosol | 3.1.1.24 | UMB001_RS0111360 or UMB001_RS0115635 | -
protocatechuate 3,4-dioxygenase | Protocatechuate + O2 → 3-Carboxy-cis,cis-muconate + 2 H+ | cytosol | 1.13.11.3 | UMB001_RS0115615 or UMB001_RS0115620 | -
2-Carboxy-2,5-dihydro-5-oxofuran-2-acetate lyase (decyclizing) | 2-Carboxy-2,5-dihydro-5-oxofuran-2-acetate ⇌ 3-Carboxy-cis,cis-muconate + H+ | cytosol | 5.5.1.2 | UMB001_RS0115640 | -
3-oxoadipyl-CoA thiolase | CoA + 3-Oxoadipyl-CoA → Acetyl-CoA + Succinyl-CoA | cytosol | 2.3.1.174 | - | -
benzoate 1,2-dioxygenase | benzoate + H+ + NADH + O2 → cis-1,2-dihydroxycyclohexa-3,5-diene-1-carboxylate + NAD+ | cytosol | 1.14.12.10 | (UMB001_RS0104900 or UMB001_RS0110710) or (UMB001_RS0115500 or UMB001_RS0104905 or UMB001_RS0110705) | -
1,2-dihydrodihydroxybenzoate dehydrogenase | cis-1,2-dihydroxycyclohexa-3,5-diene-1-carboxylate + NAD+ → Catechol + CO2 + H+ + NADH | cytosol | 1.3.1.25 | UMB001_RS0104890 | -
catechol 1,2-dioxygenase | Catechol + O2 → cis,cis-Muconate + H+ | cytosol | 1.13.11.1 | UMB001_RS0111380 | -
muconate cycloisomerase | cis,cis-Muconate + H+ ⇌ mucolactone | cytosol | 5.5.1.1 | UMB001_RS0117340 or UMB001_RS0111390 | -
Benzoate 1,2-dioxygenase, NADP | benzoate + H+ + NADPH + O2 → cis-1,2-dihydroxycyclohexa-3,5-diene-1-carboxylate + NADP+ | cytosol | 1.14.12.10 | (UMB001_RS0110710 or UMB001_RS0104900) or (UMB001_RS0110705 or UMB001_RS0115500 or UMB001_RS0104905) | -
4-carboxymuconolactone decarboxylase | 2-Carboxy-2,5-dihydro-5-oxofuran-2-acetate + H+ → 5-Oxo-4,5-dihydrofuran-2-acetate + CO2 | cytosol | 4.1.1.44 | UMB001_RS0107235 or UMB001_RS0115625 or UMB001_RS0104600 | -